A KEGG organism pathway
Organism: Aeromonas salmonicida O23A (Prokaryotes > Bacteria > other Gammaproteobacteria > Aeromonas)
Projected from a reference pathway through KEGG orthologs, so not all of it need apply to this organism.

Reactions
Chorismate <=> Isochorismate (R01717, EC 5.4.4.2). Catalysed by isochorismate synthase: O23A_p1127; menaquinone-specific isochorismate synthase: O23A_p4195.
Isochorismate => (2S,3S)-2,3-Dihydro-2,3-dihydroxybenzoate. Isochorismate + H2O <=> (2S,3S)-2,3-Dihydro-2,3-dihydroxybenzoate + Pyruvate (R03037, EC 3.3.2.1). Catalysed by bifunctional isochorismate lyase / aryl carrier protein: O23A_p1129.
(2S,3S)-2,3-Dihydro-2,3-dihydroxybenzoate => 2,3-Dihydroxybenzoate. (2S,3S)-2,3-Dihydro-2,3-dihydroxybenzoate + NAD+ <=> 2,3-Dihydroxybenzoate + NADH + H+ (R01505, EC 1.3.1.28). Catalysed by 2,3-dihydro-2,3-dihydroxybenzoate dehydrogenase: O23A_p1131.
2,3-Dihydroxybenzoate => Enterochelin. 6 ATP + 3 2,3-Dihydroxybenzoate + 3 L-Serine <=> Enterochelin + 6 AMP + 6 Diphosphate (R07644, EC 6.3.2.14). Catalysed by bifunctional isochorismate lyase / aryl carrier protein: O23A_p1129; enterobactin synthetase component D / holo-[acyl-carrier protein] synthase: O23A_p1135; 2,3-dihydroxybenzoate---[aryl-carrier protein] ligase: O23A_p1128.

This pathway is Biosynthesis of siderophore group nonribosomal peptides - Aeromonas salmonicida O23A.
KEGG pathway aeo01053
Class: Metabolism > Metabolism of terpenoids and polyketides
